2047.689 (emmamglass/PATHGENN): Phenylalanine metabolism
Organism: Rothia dentocariosa
10 reactions and 16 genes.
The model file names no subsystems; reactions are grouped by the subsystem or pathway that their identifiers have in BiGG, VMH, KEGG or MetaCyc, so a group may be only a fragment of its pathway.
The model names genes by KEGG entries, such as dex:HWD60_13890. These are probably homologs, not this organism's own genes.

reaction | equation | compartment | EC | gene rule | PMID
2,3-Dehydroadipyl-Coa Hydratase | (3S)-3-Hydroxyadipyl-CoA ⇌ 5-Carboxy-2-pentenoyl-CoA + H2O | cytosol | 4.2.1.17 | dex:HWD60_13890 | -
3-oxo-5,6-dehydrosuberyl-CoA thiolase | (5Z)-7-carboxy-3-oxohept-5-enoyl-CoA + CoA ⇌ Acetyl-CoA + 5-Carboxy-2-pentenoyl-CoA | cytosol | 2.3.1.16 | rdn:HMPREF0733_10601 or aalg:AREALGSMS7_02917 or nfa:NFA_41970 | -
Phenylalanine Transaminase | Phenylpyruvate + L-Glutamate ⇌ L-Phenylalanine + 2-Oxoglutarate | cytosol | 2.6.1.1, 2.6.1.5, 2.6.1.57 | rdn:HMPREF0733_10626 or rdn:HMPREF0733_10350 | -
Caffeoyl-CoA O-methyltransferase | Caffeoyl-CoA + S-Adenosyl-L-methionine ⇌ Feruloyl-CoA + S-Adenosyl-homocysteine + H+ | cytosol | 2.1.1.104 | kit:CFP65_2063 or nin:NADRNF5_1326 or afw:Anae109_0058 | -
2-hydroxy-6-ketononotrienedioate hydrolase | 2-Hydroxy-6-ketononatrienedioate + H2O → Oxopent-4-enoate + H+ + Fumarate | cytosol | 3.7.1.-, 3.7.1.14 | sino:SS05631_a43890 | -
2-Hydroxy-6-Oxonona-2,4-Diene-1,9-Dioate Succinylhydrolase | 2-Hydroxy-6-oxonona-2,4-diene-1,9-dioate + H2O → Succinate + H+ + Oxopent-4-enoate | cytosol | 3.7.1.-, 3.7.1.14 | sino:SS05631_a43890 | -
2-phenylacetamide amidohydrolase | 2-Phenylacetamide + H2O + H+ ⇌ NH3 + PACT | cytosol | 3.5.1.4 | lagg:B0E33_10030 or fbt:D770_25305 | -
Phenylacetate-Coa Ligase | PACT + ATP + CoA → Phenylacetyl-CoA + PPi + AMP + 2 H+ | cytosol | 6.2.1.30 | dwd:DSCW_47150 or dalk:DSCA_28400 or dba:Dbac_1405 | -
Phenylacetyl-Coa:Oxygen Oxidoreductase (1,2-Epoxidizing) | NADPH + O2 + H+ + Phenylacetyl-CoA → H2O + NADP + 2-(1,2-Epoxy-1,2-dihydrophenyl)acetyl-CoA | cytosol | 1.14.13.149 | tvu:AB849_008040 | -
2-(1,2-Epoxy-1,2-Dihydrophenyl)Acetyl-Coa Isomerase | 2-Oxepin-2(3H)-ylideneacetyl-CoA → 2-(1,2-Epoxy-1,2-dihydrophenyl)acetyl-CoA | cytosol | 5.3.3.18 | rdn:HMPREF0733_10601 or aalg:AREALGSMS7_02917 or nfa:NFA_41970 | -